# beta-Lactam resistance - Desulfitobacterium hafniense Y51
KEGG pathway dsy01501
Organism: Desulfitobacterium hafniense Y51 (Prokaryotes > Bacteria > Clostridia > Desulfitobacterium)
Projected from a reference pathway through KEGG orthologs, so not all of it need apply to this organism.
Class: Human Diseases > Drug resistance: antimicrobial

Interactions and regulation (reference wiring, genes placed by orthology)
  beta-Lactam antibiotics inhibits DSY0288 [mrcA], DSY0427 [pbp2A], DSY3176 [mrdA] and the complex of DSY2068 [acrB]/DSY3359 [acrB] + DSY2069 [acrA]/DSY3360 [acrA].
  beta-Lactam antibiotics indirectly activates DSY1861 [oppA] group (DSY1861 [oppA], DSY1865 [oppB], DSY1864 [oppC], DSY1863 [oppD], DSY1862 [oppF]).
  beta-Lactam antibiotics activates DSY0732 [blaR1] group (DSY0732 [blaR1], DSY1015 [blaR1], DSY1087 [blaR1], DSY1727 [blaR1], DSY2625 [blaR1], DSY3484 [blaR1]).
  DSY0732 [blaR1] group inhibits DSY0731 [blaI] group (DSY0731 [blaI], DSY1014 [blaI], DSY1088 [blaI], DSY1728 [blaI], DSY2059 [blaI], DSY2626 [blaI], DSY3483 [blaI]).
  DSY1861 [oppA] group indirectly activates DSY4234 [nagZ].
  DSY4234 [nagZ] indirectly inhibits DSY0731 [blaI] group.
  DSY3480 [nalD] represses expression of DSY2069 [acrA]/DSY3360 [acrA] and DSY2068 [acrB]/DSY3359 [acrB].

Genes
  DSY4234: hypothetical protein [K01207; EC 3.2.1.52]
  DSY1861: hypothetical protein [K15580]
  DSY1865: hypothetical protein [K15581]
  DSY1864: hypothetical protein [K15582]
  DSY1863: hypothetical protein [K15583]
  DSY1862: hypothetical protein [K10823]
  DSY0732: hypothetical protein [K02172]
  DSY1015: hypothetical protein [K02172]
  DSY1087: hypothetical protein [K02172]
  DSY1727: hypothetical protein [K02172]
  DSY2625: hypothetical protein [K02172]
  DSY3484: hypothetical protein [K02172]
  DSY0731: hypothetical protein [K02171]
  DSY1014: hypothetical protein [K02171]
  DSY1088: hypothetical protein [K02171]
  DSY1728: hypothetical protein [K02171]
  DSY2059: hypothetical protein [K02171]
  DSY2626: hypothetical protein [K02171]
  DSY3483: hypothetical protein [K02171]
  DSY3480: hypothetical protein [K18135]
  DSY2069: hypothetical protein [K03585]
  DSY3360: hypothetical protein [K03585]
  DSY2068: hypothetical protein [K18138]
  DSY3359: hypothetical protein [K18138]
  DSY0288: hypothetical protein [K05366; EC 2.4.99.28, 3.4.16.4]
  DSY0427: hypothetical protein [K12555; EC 2.4.99.28, 3.4.16.4]
  DSY3176: hypothetical protein [K05515; EC 3.4.16.4]
  DSY2058: hypothetical protein
